modelKMX_Amylase (edkerk/pcSecYeastSpecies): Reactions with no subsystem (part 83 of 106)
Organism: an organism or community that the file does not name
17128 reactions and 738 genes.

15422. r_KLMA_50519_peptide_translation
   591 ATP + 1182 H2O + 591 GTP + 26 Val-tRNA(Val) + 17 Ile-tRNA(Ile) + 26 Leu-tRNA(Leu) + 3 Trp-tRNA(Trp) + 6 Met-tRNA(Met) + 7 Cys-tRNA(Cys) + 6 His-tRNA(His) + 15 Tyr-tRNA(Tyr) + 19 Ala-tRNA(Ala) + 16 Asn-tRNA(Asn) + 9 Gln-tRNA(Gln) + 15 Gly-tRNA(Gly) + 21 Lys-tRNA(Lys) + 14 Phe-tRNA(Phe) + 16 Pro-tRNA(Pro) + 19 Ser-tRNA(Ser) + 15 Thr-tRNA(Thr) + 16 Asp-tRNA(Asp) + 9 s_0428 + 20 s_0748 -> 1182 H+ + 591 ADP + 1182 phosphate + 591 GDP + 26 tRNA(Val), cytoplasmic + 17 tRNA(Ile), cytoplasmic + 26 tRNA(Leu), cytoplasmic + 3 tRNA(Trp), cytoplasmic + 6 tRNA(Met), cytoplasmic + 7 tRNA(Cys), cytoplasmic + 6 tRNA(His), cytoplasmic + 15 tRNA(Tyr), cytoplasmic + 19 tRNA(Ala), cytoplasmic + 16 tRNA(Asn), cytoplasmic + 9 tRNA(Gln), cytoplasmic + 15 tRNA(Gly), cytoplasmic + 21 tRNA(Lys), cytoplasmic + 14 tRNA(Phe), cytoplasmic + 16 tRNA(Pro), cytoplasmic + 19 tRNA(Ser), cytoplasmic + 15 tRNA(Thr), cytoplasmic + 16 tRNA(Asp), cytoplasmic + KLMA 50519 peptide + 9 s_1583 + 20 s_1591  (cytoplasm)

15423. r_KLMA_50533_peptide_translation
   1371 ATP + 2742 H2O + 1371 GTP + 66 Val-tRNA(Val) + 38 Ile-tRNA(Ile) + 51 Leu-tRNA(Leu) + 13 Trp-tRNA(Trp) + 9 Met-tRNA(Met) + 8 Cys-tRNA(Cys) + 23 His-tRNA(His) + 28 Tyr-tRNA(Tyr) + 57 Ala-tRNA(Ala) + 17 Asn-tRNA(Asn) + 17 Gln-tRNA(Gln) + 62 Gly-tRNA(Gly) + 37 Lys-tRNA(Lys) + 24 Phe-tRNA(Phe) + 39 Pro-tRNA(Pro) + 46 Ser-tRNA(Ser) + 37 Thr-tRNA(Thr) + 38 Asp-tRNA(Asp) + 31 s_0428 + 44 s_0748 -> 2742 H+ + 1371 ADP + 2742 phosphate + 1371 GDP + 66 tRNA(Val), cytoplasmic + 38 tRNA(Ile), cytoplasmic + 51 tRNA(Leu), cytoplasmic + 13 tRNA(Trp), cytoplasmic + 9 tRNA(Met), cytoplasmic + 8 tRNA(Cys), cytoplasmic + 23 tRNA(His), cytoplasmic + 28 tRNA(Tyr), cytoplasmic + 57 tRNA(Ala), cytoplasmic + 17 tRNA(Asn), cytoplasmic + 17 tRNA(Gln), cytoplasmic + 62 tRNA(Gly), cytoplasmic + 37 tRNA(Lys), cytoplasmic + 24 tRNA(Phe), cytoplasmic + 39 tRNA(Pro), cytoplasmic + 46 tRNA(Ser), cytoplasmic + 37 tRNA(Thr), cytoplasmic + 38 tRNA(Asp), cytoplasmic + KLMA 50533 peptide + 31 s_1583 + 44 s_1591  (cytoplasm)

15424. r_KLMA_50536_peptide_translation
   707 ATP + 1414 H2O + 707 GTP + 13 Val-tRNA(Val) + 22 Ile-tRNA(Ile) + 40 Leu-tRNA(Leu) + 3 Trp-tRNA(Trp) + 9 Met-tRNA(Met) + 4 Cys-tRNA(Cys) + 6 His-tRNA(His) + 15 Tyr-tRNA(Tyr) + 10 Ala-tRNA(Ala) + 22 Asn-tRNA(Asn) + 10 Gln-tRNA(Gln) + 14 Gly-tRNA(Gly) + 25 Lys-tRNA(Lys) + 16 Phe-tRNA(Phe) + 14 Pro-tRNA(Pro) + 30 Ser-tRNA(Ser) + 21 Thr-tRNA(Thr) + 31 Asp-tRNA(Asp) + 17 s_0428 + 31 s_0748 -> 1414 H+ + 707 ADP + 1414 phosphate + 707 GDP + 13 tRNA(Val), cytoplasmic + 22 tRNA(Ile), cytoplasmic + 40 tRNA(Leu), cytoplasmic + 3 tRNA(Trp), cytoplasmic + 9 tRNA(Met), cytoplasmic + 4 tRNA(Cys), cytoplasmic + 6 tRNA(His), cytoplasmic + 15 tRNA(Tyr), cytoplasmic + 10 tRNA(Ala), cytoplasmic + 22 tRNA(Asn), cytoplasmic + 10 tRNA(Gln), cytoplasmic + 14 tRNA(Gly), cytoplasmic + 25 tRNA(Lys), cytoplasmic + 16 tRNA(Phe), cytoplasmic + 14 tRNA(Pro), cytoplasmic + 30 tRNA(Ser), cytoplasmic + 21 tRNA(Thr), cytoplasmic + 31 tRNA(Asp), cytoplasmic + KLMA 50536 peptide + 17 s_1583 + 31 s_1591  (cytoplasm)

15425. r_KLMA_50550_peptide_translation
   331 ATP + 662 H2O + 331 GTP + 13 Val-tRNA(Val) + 11 Ile-tRNA(Ile) + 19 Leu-tRNA(Leu) + 2 Trp-tRNA(Trp) + 4 Met-tRNA(Met) + 3 Cys-tRNA(Cys) + 4 His-tRNA(His) + 7 Tyr-tRNA(Tyr) + 16 Ala-tRNA(Ala) + 6 Asn-tRNA(Asn) + 6 Gln-tRNA(Gln) + 13 Gly-tRNA(Gly) + 10 Lys-tRNA(Lys) + 4 Phe-tRNA(Phe) + 10 Pro-tRNA(Pro) + 9 Ser-tRNA(Ser) + 15 Thr-tRNA(Thr) + 2 Asp-tRNA(Asp) + 4 s_0428 + 7 s_0748 -> 662 H+ + 331 ADP + 662 phosphate + 331 GDP + 13 tRNA(Val), cytoplasmic + 11 tRNA(Ile), cytoplasmic + 19 tRNA(Leu), cytoplasmic + 2 tRNA(Trp), cytoplasmic + 4 tRNA(Met), cytoplasmic + 3 tRNA(Cys), cytoplasmic + 4 tRNA(His), cytoplasmic + 7 tRNA(Tyr), cytoplasmic + 16 tRNA(Ala), cytoplasmic + 6 tRNA(Asn), cytoplasmic + 6 tRNA(Gln), cytoplasmic + 13 tRNA(Gly), cytoplasmic + 10 tRNA(Lys), cytoplasmic + 4 tRNA(Phe), cytoplasmic + 10 tRNA(Pro), cytoplasmic + 9 tRNA(Ser), cytoplasmic + 15 tRNA(Thr), cytoplasmic + 2 tRNA(Asp), cytoplasmic + KLMA 50550 peptide + 4 s_1583 + 7 s_1591  (cytoplasm)

15426. r_KLMA_50565_peptide_translation
   299 ATP + 598 H2O + 299 GTP + 9 Val-tRNA(Val) + 15 Ile-tRNA(Ile) + 7 Leu-tRNA(Leu) + Trp-tRNA(Trp) + 5 Met-tRNA(Met) + 7 Cys-tRNA(Cys) + 2 His-tRNA(His) + 4 Tyr-tRNA(Tyr) + 10 Ala-tRNA(Ala) + 8 Asn-tRNA(Asn) + 6 Gln-tRNA(Gln) + 12 Gly-tRNA(Gly) + 8 Lys-tRNA(Lys) + 5 Phe-tRNA(Phe) + 7 Pro-tRNA(Pro) + 12 Ser-tRNA(Ser) + 11 Thr-tRNA(Thr) + 8 Asp-tRNA(Asp) + 4 s_0428 + 8 s_0748 -> 598 H+ + 299 ADP + 598 phosphate + 299 GDP + 9 tRNA(Val), cytoplasmic + 15 tRNA(Ile), cytoplasmic + 7 tRNA(Leu), cytoplasmic + tRNA(Trp), cytoplasmic + 5 tRNA(Met), cytoplasmic + 7 tRNA(Cys), cytoplasmic + 2 tRNA(His), cytoplasmic + 4 tRNA(Tyr), cytoplasmic + 10 tRNA(Ala), cytoplasmic + 8 tRNA(Asn), cytoplasmic + 6 tRNA(Gln), cytoplasmic + 12 tRNA(Gly), cytoplasmic + 8 tRNA(Lys), cytoplasmic + 5 tRNA(Phe), cytoplasmic + 7 tRNA(Pro), cytoplasmic + 12 tRNA(Ser), cytoplasmic + 11 tRNA(Thr), cytoplasmic + 8 tRNA(Asp), cytoplasmic + KLMA 50565 peptide + 4 s_1583 + 8 s_1591  (cytoplasm)

15427. r_KLMA_50573_peptide_translation
   609 ATP + 1218 H2O + 609 GTP + 15 Val-tRNA(Val) + 38 Ile-tRNA(Ile) + 43 Leu-tRNA(Leu) + 9 Trp-tRNA(Trp) + 13 Met-tRNA(Met) + 7 Cys-tRNA(Cys) + 12 His-tRNA(His) + 17 Tyr-tRNA(Tyr) + 17 Ala-tRNA(Ala) + 11 Asn-tRNA(Asn) + 14 Gln-tRNA(Gln) + 5 Gly-tRNA(Gly) + 18 Lys-tRNA(Lys) + 16 Phe-tRNA(Phe) + 4 Pro-tRNA(Pro) + 18 Ser-tRNA(Ser) + 19 Thr-tRNA(Thr) + 11 Asp-tRNA(Asp) + 9 s_0428 + 8 s_0748 -> 1218 H+ + 609 ADP + 1218 phosphate + 609 GDP + 15 tRNA(Val), cytoplasmic + 38 tRNA(Ile), cytoplasmic + 43 tRNA(Leu), cytoplasmic + 9 tRNA(Trp), cytoplasmic + 13 tRNA(Met), cytoplasmic + 7 tRNA(Cys), cytoplasmic + 12 tRNA(His), cytoplasmic + 17 tRNA(Tyr), cytoplasmic + 17 tRNA(Ala), cytoplasmic + 11 tRNA(Asn), cytoplasmic + 14 tRNA(Gln), cytoplasmic + 5 tRNA(Gly), cytoplasmic + 18 tRNA(Lys), cytoplasmic + 16 tRNA(Phe), cytoplasmic + 4 tRNA(Pro), cytoplasmic + 18 tRNA(Ser), cytoplasmic + 19 tRNA(Thr), cytoplasmic + 11 tRNA(Asp), cytoplasmic + KLMA 50573 peptide + 9 s_1583 + 8 s_1591  (cytoplasm)

15428. r_KLMA_50575_peptide_translation
   1735 ATP + 3470 H2O + 1735 GTP + 43 Val-tRNA(Val) + 70 Ile-tRNA(Ile) + 101 Leu-tRNA(Leu) + 9 Trp-tRNA(Trp) + 17 Met-tRNA(Met) + 9 Cys-tRNA(Cys) + 18 His-tRNA(His) + 29 Tyr-tRNA(Tyr) + 35 Ala-tRNA(Ala) + 45 Asn-tRNA(Asn) + 30 Gln-tRNA(Gln) + 34 Gly-tRNA(Gly) + 68 Lys-tRNA(Lys) + 44 Phe-tRNA(Phe) + 36 Pro-tRNA(Pro) + 79 Ser-tRNA(Ser) + 50 Thr-tRNA(Thr) + 57 Asp-tRNA(Asp) + 33 s_0428 + 60 s_0748 -> 3470 H+ + 1735 ADP + 3470 phosphate + 1735 GDP + 43 tRNA(Val), cytoplasmic + 70 tRNA(Ile), cytoplasmic + 101 tRNA(Leu), cytoplasmic + 9 tRNA(Trp), cytoplasmic + 17 tRNA(Met), cytoplasmic + 9 tRNA(Cys), cytoplasmic + 18 tRNA(His), cytoplasmic + 29 tRNA(Tyr), cytoplasmic + 35 tRNA(Ala), cytoplasmic + 45 tRNA(Asn), cytoplasmic + 30 tRNA(Gln), cytoplasmic + 34 tRNA(Gly), cytoplasmic + 68 tRNA(Lys), cytoplasmic + 44 tRNA(Phe), cytoplasmic + 36 tRNA(Pro), cytoplasmic + 79 tRNA(Ser), cytoplasmic + 50 tRNA(Thr), cytoplasmic + 57 tRNA(Asp), cytoplasmic + KLMA 50575 peptide + 33 s_1583 + 60 s_1591  (cytoplasm)

15429. r_KLMA_50578_peptide_translation
   649 ATP + 1298 H2O + 649 GTP + 23 Val-tRNA(Val) + 26 Ile-tRNA(Ile) + 33 Leu-tRNA(Leu) + 2 Trp-tRNA(Trp) + 5 Met-tRNA(Met) + 4 Cys-tRNA(Cys) + 9 His-tRNA(His) + 11 Tyr-tRNA(Tyr) + 16 Ala-tRNA(Ala) + 29 Asn-tRNA(Asn) + 6 Gln-tRNA(Gln) + 16 Gly-tRNA(Gly) + 21 Lys-tRNA(Lys) + 8 Phe-tRNA(Phe) + 15 Pro-tRNA(Pro) + 24 Ser-tRNA(Ser) + 14 Thr-tRNA(Thr) + 18 Asp-tRNA(Asp) + 24 s_0428 + 20 s_0748 -> 1298 H+ + 649 ADP + 1298 phosphate + 649 GDP + 23 tRNA(Val), cytoplasmic + 26 tRNA(Ile), cytoplasmic + 33 tRNA(Leu), cytoplasmic + 2 tRNA(Trp), cytoplasmic + 5 tRNA(Met), cytoplasmic + 4 tRNA(Cys), cytoplasmic + 9 tRNA(His), cytoplasmic + 11 tRNA(Tyr), cytoplasmic + 16 tRNA(Ala), cytoplasmic + 29 tRNA(Asn), cytoplasmic + 6 tRNA(Gln), cytoplasmic + 16 tRNA(Gly), cytoplasmic + 21 tRNA(Lys), cytoplasmic + 8 tRNA(Phe), cytoplasmic + 15 tRNA(Pro), cytoplasmic + 24 tRNA(Ser), cytoplasmic + 14 tRNA(Thr), cytoplasmic + 18 tRNA(Asp), cytoplasmic + KLMA 50578 peptide + 24 s_1583 + 20 s_1591  (cytoplasm)

15430. r_KLMA_50581_peptide_translation
   777 ATP + 1554 H2O + 777 GTP + 29 Val-tRNA(Val) + 38 Ile-tRNA(Ile) + 27 Leu-tRNA(Leu) + Trp-tRNA(Trp) + 8 Met-tRNA(Met) + 9 Cys-tRNA(Cys) + 10 His-tRNA(His) + 10 Tyr-tRNA(Tyr) + 17 Ala-tRNA(Ala) + 19 Asn-tRNA(Asn) + 22 Gln-tRNA(Gln) + 18 Gly-tRNA(Gly) + 38 Lys-tRNA(Lys) + 18 Phe-tRNA(Phe) + 15 Pro-tRNA(Pro) + 26 Ser-tRNA(Ser) + 22 Thr-tRNA(Thr) + 18 Asp-tRNA(Asp) + 17 s_0428 + 26 s_0748 -> 1554 H+ + 777 ADP + 1554 phosphate + 777 GDP + 29 tRNA(Val), cytoplasmic + 38 tRNA(Ile), cytoplasmic + 27 tRNA(Leu), cytoplasmic + tRNA(Trp), cytoplasmic + 8 tRNA(Met), cytoplasmic + 9 tRNA(Cys), cytoplasmic + 10 tRNA(His), cytoplasmic + 10 tRNA(Tyr), cytoplasmic + 17 tRNA(Ala), cytoplasmic + 19 tRNA(Asn), cytoplasmic + 22 tRNA(Gln), cytoplasmic + 18 tRNA(Gly), cytoplasmic + 38 tRNA(Lys), cytoplasmic + 18 tRNA(Phe), cytoplasmic + 15 tRNA(Pro), cytoplasmic + 26 tRNA(Ser), cytoplasmic + 22 tRNA(Thr), cytoplasmic + 18 tRNA(Asp), cytoplasmic + KLMA 50581 peptide + 17 s_1583 + 26 s_1591  (cytoplasm)

15431. r_KLMA_50592_peptide_translation
   1229 ATP + 2458 H2O + 1229 GTP + 53 Val-tRNA(Val) + 35 Ile-tRNA(Ile) + 47 Leu-tRNA(Leu) + Trp-tRNA(Trp) + 9 Met-tRNA(Met) + 2 Cys-tRNA(Cys) + 6 His-tRNA(His) + 9 Tyr-tRNA(Tyr) + 70 Ala-tRNA(Ala) + 22 Asn-tRNA(Asn) + 21 Gln-tRNA(Gln) + 44 Gly-tRNA(Gly) + 46 Lys-tRNA(Lys) + 27 Phe-tRNA(Phe) + 21 Pro-tRNA(Pro) + 38 Ser-tRNA(Ser) + 49 Thr-tRNA(Thr) + 36 Asp-tRNA(Asp) + 28 s_0428 + 50 s_0748 -> 2458 H+ + 1229 ADP + 2458 phosphate + 1229 GDP + 53 tRNA(Val), cytoplasmic + 35 tRNA(Ile), cytoplasmic + 47 tRNA(Leu), cytoplasmic + tRNA(Trp), cytoplasmic + 9 tRNA(Met), cytoplasmic + 2 tRNA(Cys), cytoplasmic + 6 tRNA(His), cytoplasmic + 9 tRNA(Tyr), cytoplasmic + 70 tRNA(Ala), cytoplasmic + 22 tRNA(Asn), cytoplasmic + 21 tRNA(Gln), cytoplasmic + 44 tRNA(Gly), cytoplasmic + 46 tRNA(Lys), cytoplasmic + 27 tRNA(Phe), cytoplasmic + 21 tRNA(Pro), cytoplasmic + 38 tRNA(Ser), cytoplasmic + 49 tRNA(Thr), cytoplasmic + 36 tRNA(Asp), cytoplasmic + KLMA 50592 peptide + 28 s_1583 + 50 s_1591  (cytoplasm)

15432. r_KLMA_50597_peptide_translation
   79 ATP + 158 H2O + 79 GTP + 5 Val-tRNA(Val) + 4 Ile-tRNA(Ile) + 5 Leu-tRNA(Leu) + 3 Met-tRNA(Met) + 2 His-tRNA(His) + Tyr-tRNA(Tyr) + 2 Ala-tRNA(Ala) + 2 Asn-tRNA(Asn) + 3 Gln-tRNA(Gln) + 2 Gly-tRNA(Gly) + 2 Lys-tRNA(Lys) + Phe-tRNA(Phe) + 3 Ser-tRNA(Ser) + 3 Thr-tRNA(Thr) + Asp-tRNA(Asp) -> 158 H+ + 79 ADP + 158 phosphate + 79 GDP + 5 tRNA(Val), cytoplasmic + 4 tRNA(Ile), cytoplasmic + 5 tRNA(Leu), cytoplasmic + 3 tRNA(Met), cytoplasmic + 2 tRNA(His), cytoplasmic + tRNA(Tyr), cytoplasmic + 2 tRNA(Ala), cytoplasmic + 2 tRNA(Asn), cytoplasmic + 3 tRNA(Gln), cytoplasmic + 2 tRNA(Gly), cytoplasmic + 2 tRNA(Lys), cytoplasmic + tRNA(Phe), cytoplasmic + 3 tRNA(Ser), cytoplasmic + 3 tRNA(Thr), cytoplasmic + tRNA(Asp), cytoplasmic + KLMA 50597 peptide  (cytoplasm)

15433. r_KLMA_50608_peptide_translation
   625 ATP + 1250 H2O + 625 GTP + 18 Val-tRNA(Val) + 15 Ile-tRNA(Ile) + 37 Leu-tRNA(Leu) + 2 Trp-tRNA(Trp) + 5 Met-tRNA(Met) + 5 Cys-tRNA(Cys) + 6 His-tRNA(His) + 10 Tyr-tRNA(Tyr) + 18 Ala-tRNA(Ala) + 12 Asn-tRNA(Asn) + 9 Gln-tRNA(Gln) + 27 Gly-tRNA(Gly) + 24 Lys-tRNA(Lys) + 17 Phe-tRNA(Phe) + 14 Pro-tRNA(Pro) + 17 Ser-tRNA(Ser) + 26 Thr-tRNA(Thr) + 25 Asp-tRNA(Asp) + 10 s_0428 + 15 s_0748 -> 1250 H+ + 625 ADP + 1250 phosphate + 625 GDP + 18 tRNA(Val), cytoplasmic + 15 tRNA(Ile), cytoplasmic + 37 tRNA(Leu), cytoplasmic + 2 tRNA(Trp), cytoplasmic + 5 tRNA(Met), cytoplasmic + 5 tRNA(Cys), cytoplasmic + 6 tRNA(His), cytoplasmic + 10 tRNA(Tyr), cytoplasmic + 18 tRNA(Ala), cytoplasmic + 12 tRNA(Asn), cytoplasmic + 9 tRNA(Gln), cytoplasmic + 27 tRNA(Gly), cytoplasmic + 24 tRNA(Lys), cytoplasmic + 17 tRNA(Phe), cytoplasmic + 14 tRNA(Pro), cytoplasmic + 17 tRNA(Ser), cytoplasmic + 26 tRNA(Thr), cytoplasmic + 25 tRNA(Asp), cytoplasmic + KLMA 50608 peptide + 10 s_1583 + 15 s_1591  (cytoplasm)

15434. r_KLMA_50609_peptide_translation
   1103 ATP + 2206 H2O + 1103 GTP + 43 Val-tRNA(Val) + 44 Ile-tRNA(Ile) + 71 Leu-tRNA(Leu) + 12 Trp-tRNA(Trp) + 7 Met-tRNA(Met) + 9 Cys-tRNA(Cys) + 9 His-tRNA(His) + 30 Tyr-tRNA(Tyr) + 21 Ala-tRNA(Ala) + 27 Asn-tRNA(Asn) + 13 Gln-tRNA(Gln) + 27 Gly-tRNA(Gly) + 21 Lys-tRNA(Lys) + 46 Phe-tRNA(Phe) + 29 Pro-tRNA(Pro) + 52 Ser-tRNA(Ser) + 28 Thr-tRNA(Thr) + 16 Asp-tRNA(Asp) + 20 s_0428 + 26 s_0748 -> 2206 H+ + 1103 ADP + 2206 phosphate + 1103 GDP + 43 tRNA(Val), cytoplasmic + 44 tRNA(Ile), cytoplasmic + 71 tRNA(Leu), cytoplasmic + 12 tRNA(Trp), cytoplasmic + 7 tRNA(Met), cytoplasmic + 9 tRNA(Cys), cytoplasmic + 9 tRNA(His), cytoplasmic + 30 tRNA(Tyr), cytoplasmic + 21 tRNA(Ala), cytoplasmic + 27 tRNA(Asn), cytoplasmic + 13 tRNA(Gln), cytoplasmic + 27 tRNA(Gly), cytoplasmic + 21 tRNA(Lys), cytoplasmic + 46 tRNA(Phe), cytoplasmic + 29 tRNA(Pro), cytoplasmic + 52 tRNA(Ser), cytoplasmic + 28 tRNA(Thr), cytoplasmic + 16 tRNA(Asp), cytoplasmic + KLMA 50609 peptide + 20 s_1583 + 26 s_1591  (cytoplasm)

15435. r_KLMA_50610_peptide_translation
   871 ATP + 1742 H2O + 871 GTP + 37 Val-tRNA(Val) + 27 Ile-tRNA(Ile) + 45 Leu-tRNA(Leu) + 5 Trp-tRNA(Trp) + 6 Met-tRNA(Met) + 2 Cys-tRNA(Cys) + 9 His-tRNA(His) + 19 Tyr-tRNA(Tyr) + 17 Ala-tRNA(Ala) + 21 Asn-tRNA(Asn) + 9 Gln-tRNA(Gln) + 41 Gly-tRNA(Gly) + 34 Lys-tRNA(Lys) + 18 Phe-tRNA(Phe) + 18 Pro-tRNA(Pro) + 22 Ser-tRNA(Ser) + 27 Thr-tRNA(Thr) + 26 Asp-tRNA(Asp) + 21 s_0428 + 31 s_0748 -> 1742 H+ + 871 ADP + 1742 phosphate + 871 GDP + 37 tRNA(Val), cytoplasmic + 27 tRNA(Ile), cytoplasmic + 45 tRNA(Leu), cytoplasmic + 5 tRNA(Trp), cytoplasmic + 6 tRNA(Met), cytoplasmic + 2 tRNA(Cys), cytoplasmic + 9 tRNA(His), cytoplasmic + 19 tRNA(Tyr), cytoplasmic + 17 tRNA(Ala), cytoplasmic + 21 tRNA(Asn), cytoplasmic + 9 tRNA(Gln), cytoplasmic + 41 tRNA(Gly), cytoplasmic + 34 tRNA(Lys), cytoplasmic + 18 tRNA(Phe), cytoplasmic + 18 tRNA(Pro), cytoplasmic + 22 tRNA(Ser), cytoplasmic + 27 tRNA(Thr), cytoplasmic + 26 tRNA(Asp), cytoplasmic + KLMA 50610 peptide + 21 s_1583 + 31 s_1591  (cytoplasm)

15436. r_KLMA_50613_peptide_translation
   1003 ATP + 2006 H2O + 1003 GTP + 28 Val-tRNA(Val) + 43 Ile-tRNA(Ile) + 46 Leu-tRNA(Leu) + 4 Trp-tRNA(Trp) + 6 Met-tRNA(Met) + 17 Cys-tRNA(Cys) + 15 His-tRNA(His) + 18 Tyr-tRNA(Tyr) + 26 Ala-tRNA(Ala) + 31 Asn-tRNA(Asn) + 15 Gln-tRNA(Gln) + 26 Gly-tRNA(Gly) + 34 Lys-tRNA(Lys) + 23 Phe-tRNA(Phe) + 15 Pro-tRNA(Pro) + 50 Ser-tRNA(Ser) + 31 Thr-tRNA(Thr) + 29 Asp-tRNA(Asp) + 14 s_0428 + 30 s_0748 -> 2006 H+ + 1003 ADP + 2006 phosphate + 1003 GDP + 28 tRNA(Val), cytoplasmic + 43 tRNA(Ile), cytoplasmic + 46 tRNA(Leu), cytoplasmic + 4 tRNA(Trp), cytoplasmic + 6 tRNA(Met), cytoplasmic + 17 tRNA(Cys), cytoplasmic + 15 tRNA(His), cytoplasmic + 18 tRNA(Tyr), cytoplasmic + 26 tRNA(Ala), cytoplasmic + 31 tRNA(Asn), cytoplasmic + 15 tRNA(Gln), cytoplasmic + 26 tRNA(Gly), cytoplasmic + 34 tRNA(Lys), cytoplasmic + 23 tRNA(Phe), cytoplasmic + 15 tRNA(Pro), cytoplasmic + 50 tRNA(Ser), cytoplasmic + 31 tRNA(Thr), cytoplasmic + 29 tRNA(Asp), cytoplasmic + KLMA 50613 peptide + 14 s_1583 + 30 s_1591  (cytoplasm)

15437. r_KLMA_50619_peptide_translation
   805 ATP + 1610 H2O + 805 GTP + 25 Val-tRNA(Val) + 21 Ile-tRNA(Ile) + 28 Leu-tRNA(Leu) + 6 Trp-tRNA(Trp) + 14 Met-tRNA(Met) + 16 His-tRNA(His) + 10 Tyr-tRNA(Tyr) + 28 Ala-tRNA(Ala) + 33 Asn-tRNA(Asn) + 67 Gln-tRNA(Gln) + 18 Gly-tRNA(Gly) + 11 Lys-tRNA(Lys) + 18 Phe-tRNA(Phe) + 13 Pro-tRNA(Pro) + 24 Ser-tRNA(Ser) + 17 Thr-tRNA(Thr) + 17 Asp-tRNA(Asp) + 18 s_0428 + 18 s_0748 -> 1610 H+ + 805 ADP + 1610 phosphate + 805 GDP + 25 tRNA(Val), cytoplasmic + 21 tRNA(Ile), cytoplasmic + 28 tRNA(Leu), cytoplasmic + 6 tRNA(Trp), cytoplasmic + 14 tRNA(Met), cytoplasmic + 16 tRNA(His), cytoplasmic + 10 tRNA(Tyr), cytoplasmic + 28 tRNA(Ala), cytoplasmic + 33 tRNA(Asn), cytoplasmic + 67 tRNA(Gln), cytoplasmic + 18 tRNA(Gly), cytoplasmic + 11 tRNA(Lys), cytoplasmic + 18 tRNA(Phe), cytoplasmic + 13 tRNA(Pro), cytoplasmic + 24 tRNA(Ser), cytoplasmic + 17 tRNA(Thr), cytoplasmic + 17 tRNA(Asp), cytoplasmic + KLMA 50619 peptide + 18 s_1583 + 18 s_1591  (cytoplasm)

15438. r_KLMA_50625_peptide_translation
   1097 ATP + 2194 H2O + 1097 GTP + 37 Val-tRNA(Val) + 58 Ile-tRNA(Ile) + 50 Leu-tRNA(Leu) + 16 Trp-tRNA(Trp) + 17 Met-tRNA(Met) + 10 Cys-tRNA(Cys) + 10 His-tRNA(His) + 21 Tyr-tRNA(Tyr) + 31 Ala-tRNA(Ala) + 23 Asn-tRNA(Asn) + 22 Gln-tRNA(Gln) + 32 Gly-tRNA(Gly) + 29 Lys-tRNA(Lys) + 25 Phe-tRNA(Phe) + 10 Pro-tRNA(Pro) + 43 Ser-tRNA(Ser) + 29 Thr-tRNA(Thr) + 33 Asp-tRNA(Asp) + 24 s_0428 + 28 s_0748 -> 2194 H+ + 1097 ADP + 2194 phosphate + 1097 GDP + 37 tRNA(Val), cytoplasmic + 58 tRNA(Ile), cytoplasmic + 50 tRNA(Leu), cytoplasmic + 16 tRNA(Trp), cytoplasmic + 17 tRNA(Met), cytoplasmic + 10 tRNA(Cys), cytoplasmic + 10 tRNA(His), cytoplasmic + 21 tRNA(Tyr), cytoplasmic + 31 tRNA(Ala), cytoplasmic + 23 tRNA(Asn), cytoplasmic + 22 tRNA(Gln), cytoplasmic + 32 tRNA(Gly), cytoplasmic + 29 tRNA(Lys), cytoplasmic + 25 tRNA(Phe), cytoplasmic + 10 tRNA(Pro), cytoplasmic + 43 tRNA(Ser), cytoplasmic + 29 tRNA(Thr), cytoplasmic + 33 tRNA(Asp), cytoplasmic + KLMA 50625 peptide + 24 s_1583 + 28 s_1591  (cytoplasm)

15439. r_KLMA_50631_peptide_translation
   997 ATP + 1994 H2O + 997 GTP + 33 Val-tRNA(Val) + 30 Ile-tRNA(Ile) + 48 Leu-tRNA(Leu) + 5 Trp-tRNA(Trp) + 11 Met-tRNA(Met) + 3 Cys-tRNA(Cys) + 8 His-tRNA(His) + 21 Tyr-tRNA(Tyr) + 26 Ala-tRNA(Ala) + 25 Asn-tRNA(Asn) + 14 Gln-tRNA(Gln) + 33 Gly-tRNA(Gly) + 44 Lys-tRNA(Lys) + 28 Phe-tRNA(Phe) + 30 Pro-tRNA(Pro) + 28 Ser-tRNA(Ser) + 20 Thr-tRNA(Thr) + 28 Asp-tRNA(Asp) + 22 s_0428 + 41 s_0748 -> 1994 H+ + 997 ADP + 1994 phosphate + 997 GDP + 33 tRNA(Val), cytoplasmic + 30 tRNA(Ile), cytoplasmic + 48 tRNA(Leu), cytoplasmic + 5 tRNA(Trp), cytoplasmic + 11 tRNA(Met), cytoplasmic + 3 tRNA(Cys), cytoplasmic + 8 tRNA(His), cytoplasmic + 21 tRNA(Tyr), cytoplasmic + 26 tRNA(Ala), cytoplasmic + 25 tRNA(Asn), cytoplasmic + 14 tRNA(Gln), cytoplasmic + 33 tRNA(Gly), cytoplasmic + 44 tRNA(Lys), cytoplasmic + 28 tRNA(Phe), cytoplasmic + 30 tRNA(Pro), cytoplasmic + 28 tRNA(Ser), cytoplasmic + 20 tRNA(Thr), cytoplasmic + 28 tRNA(Asp), cytoplasmic + KLMA 50631 peptide + 22 s_1583 + 41 s_1591  (cytoplasm)

15440. r_KLMA_50635_peptide_translation
   979 ATP + 1958 H2O + 979 GTP + 27 Val-tRNA(Val) + 41 Ile-tRNA(Ile) + 48 Leu-tRNA(Leu) + 5 Trp-tRNA(Trp) + 21 Met-tRNA(Met) + 12 Cys-tRNA(Cys) + 14 His-tRNA(His) + 17 Tyr-tRNA(Tyr) + 36 Ala-tRNA(Ala) + 25 Asn-tRNA(Asn) + 16 Gln-tRNA(Gln) + 34 Gly-tRNA(Gly) + 32 Lys-tRNA(Lys) + 22 Phe-tRNA(Phe) + 21 Pro-tRNA(Pro) + 28 Ser-tRNA(Ser) + 24 Thr-tRNA(Thr) + 27 Asp-tRNA(Asp) + 14 s_0428 + 25 s_0748 -> 1958 H+ + 979 ADP + 1958 phosphate + 979 GDP + 27 tRNA(Val), cytoplasmic + 41 tRNA(Ile), cytoplasmic + 48 tRNA(Leu), cytoplasmic + 5 tRNA(Trp), cytoplasmic + 21 tRNA(Met), cytoplasmic + 12 tRNA(Cys), cytoplasmic + 14 tRNA(His), cytoplasmic + 17 tRNA(Tyr), cytoplasmic + 36 tRNA(Ala), cytoplasmic + 25 tRNA(Asn), cytoplasmic + 16 tRNA(Gln), cytoplasmic + 34 tRNA(Gly), cytoplasmic + 32 tRNA(Lys), cytoplasmic + 22 tRNA(Phe), cytoplasmic + 21 tRNA(Pro), cytoplasmic + 28 tRNA(Ser), cytoplasmic + 24 tRNA(Thr), cytoplasmic + 27 tRNA(Asp), cytoplasmic + KLMA 50635 peptide + 14 s_1583 + 25 s_1591  (cytoplasm)

15441. r_KLMA_50636_peptide_translation
   459 ATP + 918 H2O + 459 GTP + 15 Val-tRNA(Val) + 17 Ile-tRNA(Ile) + 26 Leu-tRNA(Leu) + 2 Trp-tRNA(Trp) + 6 Met-tRNA(Met) + 4 Cys-tRNA(Cys) + 6 His-tRNA(His) + 4 Tyr-tRNA(Tyr) + 8 Ala-tRNA(Ala) + 8 Asn-tRNA(Asn) + 5 Gln-tRNA(Gln) + 18 Gly-tRNA(Gly) + 16 Lys-tRNA(Lys) + 11 Phe-tRNA(Phe) + 11 Pro-tRNA(Pro) + 12 Ser-tRNA(Ser) + 23 Thr-tRNA(Thr) + 16 Asp-tRNA(Asp) + 7 s_0428 + 14 s_0748 -> 918 H+ + 459 ADP + 918 phosphate + 459 GDP + 15 tRNA(Val), cytoplasmic + 17 tRNA(Ile), cytoplasmic + 26 tRNA(Leu), cytoplasmic + 2 tRNA(Trp), cytoplasmic + 6 tRNA(Met), cytoplasmic + 4 tRNA(Cys), cytoplasmic + 6 tRNA(His), cytoplasmic + 4 tRNA(Tyr), cytoplasmic + 8 tRNA(Ala), cytoplasmic + 8 tRNA(Asn), cytoplasmic + 5 tRNA(Gln), cytoplasmic + 18 tRNA(Gly), cytoplasmic + 16 tRNA(Lys), cytoplasmic + 11 tRNA(Phe), cytoplasmic + 11 tRNA(Pro), cytoplasmic + 12 tRNA(Ser), cytoplasmic + 23 tRNA(Thr), cytoplasmic + 16 tRNA(Asp), cytoplasmic + KLMA 50636 peptide + 7 s_1583 + 14 s_1591  (cytoplasm)

15442. r_KLMA_50637_peptide_translation
   1111 ATP + 2222 H2O + 1111 GTP + 49 Val-tRNA(Val) + 41 Ile-tRNA(Ile) + 60 Leu-tRNA(Leu) + 11 Trp-tRNA(Trp) + 20 Met-tRNA(Met) + 10 Cys-tRNA(Cys) + 10 His-tRNA(His) + 19 Tyr-tRNA(Tyr) + 48 Ala-tRNA(Ala) + 18 Asn-tRNA(Asn) + 9 Gln-tRNA(Gln) + 33 Gly-tRNA(Gly) + 21 Lys-tRNA(Lys) + 32 Phe-tRNA(Phe) + 17 Pro-tRNA(Pro) + 72 Ser-tRNA(Ser) + 32 Thr-tRNA(Thr) + 14 Asp-tRNA(Asp) + 19 s_0428 + 20 s_0748 -> 2222 H+ + 1111 ADP + 2222 phosphate + 1111 GDP + 49 tRNA(Val), cytoplasmic + 41 tRNA(Ile), cytoplasmic + 60 tRNA(Leu), cytoplasmic + 11 tRNA(Trp), cytoplasmic + 20 tRNA(Met), cytoplasmic + 10 tRNA(Cys), cytoplasmic + 10 tRNA(His), cytoplasmic + 19 tRNA(Tyr), cytoplasmic + 48 tRNA(Ala), cytoplasmic + 18 tRNA(Asn), cytoplasmic + 9 tRNA(Gln), cytoplasmic + 33 tRNA(Gly), cytoplasmic + 21 tRNA(Lys), cytoplasmic + 32 tRNA(Phe), cytoplasmic + 17 tRNA(Pro), cytoplasmic + 72 tRNA(Ser), cytoplasmic + 32 tRNA(Thr), cytoplasmic + 14 tRNA(Asp), cytoplasmic + KLMA 50637 peptide + 19 s_1583 + 20 s_1591  (cytoplasm)

15443. r_KLMA_60002_peptide_translation
   1051 ATP + 2102 H2O + 1051 GTP + 38 Val-tRNA(Val) + 39 Ile-tRNA(Ile) + 37 Leu-tRNA(Leu) + 6 Trp-tRNA(Trp) + 15 Met-tRNA(Met) + 10 Cys-tRNA(Cys) + 11 His-tRNA(His) + 26 Tyr-tRNA(Tyr) + 32 Ala-tRNA(Ala) + 23 Asn-tRNA(Asn) + 17 Gln-tRNA(Gln) + 38 Gly-tRNA(Gly) + 37 Lys-tRNA(Lys) + 14 Phe-tRNA(Phe) + 28 Pro-tRNA(Pro) + 40 Ser-tRNA(Ser) + 39 Thr-tRNA(Thr) + 38 Asp-tRNA(Asp) + 15 s_0428 + 22 s_0748 -> 2102 H+ + 1051 ADP + 2102 phosphate + 1051 GDP + 38 tRNA(Val), cytoplasmic + 39 tRNA(Ile), cytoplasmic + 37 tRNA(Leu), cytoplasmic + 6 tRNA(Trp), cytoplasmic + 15 tRNA(Met), cytoplasmic + 10 tRNA(Cys), cytoplasmic + 11 tRNA(His), cytoplasmic + 26 tRNA(Tyr), cytoplasmic + 32 tRNA(Ala), cytoplasmic + 23 tRNA(Asn), cytoplasmic + 17 tRNA(Gln), cytoplasmic + 38 tRNA(Gly), cytoplasmic + 37 tRNA(Lys), cytoplasmic + 14 tRNA(Phe), cytoplasmic + 28 tRNA(Pro), cytoplasmic + 40 tRNA(Ser), cytoplasmic + 39 tRNA(Thr), cytoplasmic + 38 tRNA(Asp), cytoplasmic + KLMA 60002 peptide + 15 s_1583 + 22 s_1591  (cytoplasm)

15444. r_KLMA_60006_peptide_translation
   1129 ATP + 2258 H2O + 1129 GTP + 25 Val-tRNA(Val) + 32 Ile-tRNA(Ile) + 51 Leu-tRNA(Leu) + 12 Trp-tRNA(Trp) + 15 Met-tRNA(Met) + 3 Cys-tRNA(Cys) + 10 His-tRNA(His) + 26 Tyr-tRNA(Tyr) + 28 Ala-tRNA(Ala) + 22 Asn-tRNA(Asn) + 18 Gln-tRNA(Gln) + 40 Gly-tRNA(Gly) + 36 Lys-tRNA(Lys) + 33 Phe-tRNA(Phe) + 36 Pro-tRNA(Pro) + 30 Ser-tRNA(Ser) + 33 Thr-tRNA(Thr) + 44 Asp-tRNA(Asp) + 26 s_0428 + 44 s_0748 -> 2258 H+ + 1129 ADP + 2258 phosphate + 1129 GDP + 25 tRNA(Val), cytoplasmic + 32 tRNA(Ile), cytoplasmic + 51 tRNA(Leu), cytoplasmic + 12 tRNA(Trp), cytoplasmic + 15 tRNA(Met), cytoplasmic + 3 tRNA(Cys), cytoplasmic + 10 tRNA(His), cytoplasmic + 26 tRNA(Tyr), cytoplasmic + 28 tRNA(Ala), cytoplasmic + 22 tRNA(Asn), cytoplasmic + 18 tRNA(Gln), cytoplasmic + 40 tRNA(Gly), cytoplasmic + 36 tRNA(Lys), cytoplasmic + 33 tRNA(Phe), cytoplasmic + 36 tRNA(Pro), cytoplasmic + 30 tRNA(Ser), cytoplasmic + 33 tRNA(Thr), cytoplasmic + 44 tRNA(Asp), cytoplasmic + KLMA 60006 peptide + 26 s_1583 + 44 s_1591  (cytoplasm)

15445. r_KLMA_60009_peptide_translation
   1213 ATP + 2426 H2O + 1213 GTP + 41 Val-tRNA(Val) + 56 Ile-tRNA(Ile) + 73 Leu-tRNA(Leu) + 19 Trp-tRNA(Trp) + 19 Met-tRNA(Met) + 9 Cys-tRNA(Cys) + 22 His-tRNA(His) + 31 Tyr-tRNA(Tyr) + 26 Ala-tRNA(Ala) + 20 Asn-tRNA(Asn) + 14 Gln-tRNA(Gln) + 22 Gly-tRNA(Gly) + 33 Lys-tRNA(Lys) + 46 Phe-tRNA(Phe) + 29 Pro-tRNA(Pro) + 43 Ser-tRNA(Ser) + 34 Thr-tRNA(Thr) + 26 Asp-tRNA(Asp) + 20 s_0428 + 23 s_0748 -> 2426 H+ + 1213 ADP + 2426 phosphate + 1213 GDP + 41 tRNA(Val), cytoplasmic + 56 tRNA(Ile), cytoplasmic + 73 tRNA(Leu), cytoplasmic + 19 tRNA(Trp), cytoplasmic + 19 tRNA(Met), cytoplasmic + 9 tRNA(Cys), cytoplasmic + 22 tRNA(His), cytoplasmic + 31 tRNA(Tyr), cytoplasmic + 26 tRNA(Ala), cytoplasmic + 20 tRNA(Asn), cytoplasmic + 14 tRNA(Gln), cytoplasmic + 22 tRNA(Gly), cytoplasmic + 33 tRNA(Lys), cytoplasmic + 46 tRNA(Phe), cytoplasmic + 29 tRNA(Pro), cytoplasmic + 43 tRNA(Ser), cytoplasmic + 34 tRNA(Thr), cytoplasmic + 26 tRNA(Asp), cytoplasmic + KLMA 60009 peptide + 20 s_1583 + 23 s_1591  (cytoplasm)

15446. r_KLMA_60019_peptide_translation
   545 ATP + 1090 H2O + 545 GTP + 19 Val-tRNA(Val) + 18 Ile-tRNA(Ile) + 21 Leu-tRNA(Leu) + 5 Trp-tRNA(Trp) + 4 Met-tRNA(Met) + 3 Cys-tRNA(Cys) + 13 His-tRNA(His) + 9 Tyr-tRNA(Tyr) + 15 Ala-tRNA(Ala) + 6 Asn-tRNA(Asn) + 15 Gln-tRNA(Gln) + 20 Gly-tRNA(Gly) + 11 Lys-tRNA(Lys) + 9 Phe-tRNA(Phe) + 16 Pro-tRNA(Pro) + 14 Ser-tRNA(Ser) + 16 Thr-tRNA(Thr) + 15 Asp-tRNA(Asp) + 20 s_0428 + 23 s_0748 -> 1090 H+ + 545 ADP + 1090 phosphate + 545 GDP + 19 tRNA(Val), cytoplasmic + 18 tRNA(Ile), cytoplasmic + 21 tRNA(Leu), cytoplasmic + 5 tRNA(Trp), cytoplasmic + 4 tRNA(Met), cytoplasmic + 3 tRNA(Cys), cytoplasmic + 13 tRNA(His), cytoplasmic + 9 tRNA(Tyr), cytoplasmic + 15 tRNA(Ala), cytoplasmic + 6 tRNA(Asn), cytoplasmic + 15 tRNA(Gln), cytoplasmic + 20 tRNA(Gly), cytoplasmic + 11 tRNA(Lys), cytoplasmic + 9 tRNA(Phe), cytoplasmic + 16 tRNA(Pro), cytoplasmic + 14 tRNA(Ser), cytoplasmic + 16 tRNA(Thr), cytoplasmic + 15 tRNA(Asp), cytoplasmic + KLMA 60019 peptide + 20 s_1583 + 23 s_1591  (cytoplasm)

15447. r_KLMA_60024_peptide_translation
   475 ATP + 950 H2O + 475 GTP + 23 Val-tRNA(Val) + 12 Ile-tRNA(Ile) + 18 Leu-tRNA(Leu) + 2 Trp-tRNA(Trp) + 13 Met-tRNA(Met) + 6 Cys-tRNA(Cys) + 6 His-tRNA(His) + 3 Tyr-tRNA(Tyr) + 19 Ala-tRNA(Ala) + 7 Asn-tRNA(Asn) + 7 Gln-tRNA(Gln) + 18 Gly-tRNA(Gly) + 20 Lys-tRNA(Lys) + 12 Phe-tRNA(Phe) + 14 Pro-tRNA(Pro) + 12 Ser-tRNA(Ser) + 7 Thr-tRNA(Thr) + 19 Asp-tRNA(Asp) + 5 s_0428 + 14 s_0748 -> 950 H+ + 475 ADP + 950 phosphate + 475 GDP + 23 tRNA(Val), cytoplasmic + 12 tRNA(Ile), cytoplasmic + 18 tRNA(Leu), cytoplasmic + 2 tRNA(Trp), cytoplasmic + 13 tRNA(Met), cytoplasmic + 6 tRNA(Cys), cytoplasmic + 6 tRNA(His), cytoplasmic + 3 tRNA(Tyr), cytoplasmic + 19 tRNA(Ala), cytoplasmic + 7 tRNA(Asn), cytoplasmic + 7 tRNA(Gln), cytoplasmic + 18 tRNA(Gly), cytoplasmic + 20 tRNA(Lys), cytoplasmic + 12 tRNA(Phe), cytoplasmic + 14 tRNA(Pro), cytoplasmic + 12 tRNA(Ser), cytoplasmic + 7 tRNA(Thr), cytoplasmic + 19 tRNA(Asp), cytoplasmic + KLMA 60024 peptide + 5 s_1583 + 14 s_1591  (cytoplasm)

15448. r_KLMA_60029_peptide_translation
   933 ATP + 1866 H2O + 933 GTP + 31 Val-tRNA(Val) + 33 Ile-tRNA(Ile) + 46 Leu-tRNA(Leu) + 8 Trp-tRNA(Trp) + 14 Met-tRNA(Met) + 16 Cys-tRNA(Cys) + 10 His-tRNA(His) + 14 Tyr-tRNA(Tyr) + 22 Ala-tRNA(Ala) + 26 Asn-tRNA(Asn) + 15 Gln-tRNA(Gln) + 24 Gly-tRNA(Gly) + 36 Lys-tRNA(Lys) + 19 Phe-tRNA(Phe) + 16 Pro-tRNA(Pro) + 29 Ser-tRNA(Ser) + 22 Thr-tRNA(Thr) + 25 Asp-tRNA(Asp) + 23 s_0428 + 37 s_0748 -> 1866 H+ + 933 ADP + 1866 phosphate + 933 GDP + 31 tRNA(Val), cytoplasmic + 33 tRNA(Ile), cytoplasmic + 46 tRNA(Leu), cytoplasmic + 8 tRNA(Trp), cytoplasmic + 14 tRNA(Met), cytoplasmic + 16 tRNA(Cys), cytoplasmic + 10 tRNA(His), cytoplasmic + 14 tRNA(Tyr), cytoplasmic + 22 tRNA(Ala), cytoplasmic + 26 tRNA(Asn), cytoplasmic + 15 tRNA(Gln), cytoplasmic + 24 tRNA(Gly), cytoplasmic + 36 tRNA(Lys), cytoplasmic + 19 tRNA(Phe), cytoplasmic + 16 tRNA(Pro), cytoplasmic + 29 tRNA(Ser), cytoplasmic + 22 tRNA(Thr), cytoplasmic + 25 tRNA(Asp), cytoplasmic + KLMA 60029 peptide + 23 s_1583 + 37 s_1591  (cytoplasm)

15449. r_KLMA_60032_peptide_translation
   603 ATP + 1206 H2O + 603 GTP + 20 Val-tRNA(Val) + 24 Ile-tRNA(Ile) + 28 Leu-tRNA(Leu) + 4 Trp-tRNA(Trp) + 7 Met-tRNA(Met) + 4 Cys-tRNA(Cys) + 8 His-tRNA(His) + 5 Tyr-tRNA(Tyr) + 20 Ala-tRNA(Ala) + 11 Asn-tRNA(Asn) + 12 Gln-tRNA(Gln) + 19 Gly-tRNA(Gly) + 20 Lys-tRNA(Lys) + 10 Phe-tRNA(Phe) + 17 Pro-tRNA(Pro) + 31 Ser-tRNA(Ser) + 10 Thr-tRNA(Thr) + 21 Asp-tRNA(Asp) + 14 s_0428 + 16 s_0748 -> 1206 H+ + 603 ADP + 1206 phosphate + 603 GDP + 20 tRNA(Val), cytoplasmic + 24 tRNA(Ile), cytoplasmic + 28 tRNA(Leu), cytoplasmic + 4 tRNA(Trp), cytoplasmic + 7 tRNA(Met), cytoplasmic + 4 tRNA(Cys), cytoplasmic + 8 tRNA(His), cytoplasmic + 5 tRNA(Tyr), cytoplasmic + 20 tRNA(Ala), cytoplasmic + 11 tRNA(Asn), cytoplasmic + 12 tRNA(Gln), cytoplasmic + 19 tRNA(Gly), cytoplasmic + 20 tRNA(Lys), cytoplasmic + 10 tRNA(Phe), cytoplasmic + 17 tRNA(Pro), cytoplasmic + 31 tRNA(Ser), cytoplasmic + 10 tRNA(Thr), cytoplasmic + 21 tRNA(Asp), cytoplasmic + KLMA 60032 peptide + 14 s_1583 + 16 s_1591  (cytoplasm)

15450. r_KLMA_60036_peptide_translation
   2061 ATP + 4122 H2O + 2061 GTP + 48 Val-tRNA(Val) + 66 Ile-tRNA(Ile) + 93 Leu-tRNA(Leu) + 13 Trp-tRNA(Trp) + 34 Met-tRNA(Met) + 5 Cys-tRNA(Cys) + 28 His-tRNA(His) + 33 Tyr-tRNA(Tyr) + 51 Ala-tRNA(Ala) + 64 Asn-tRNA(Asn) + 33 Gln-tRNA(Gln) + 62 Gly-tRNA(Gly) + 40 Lys-tRNA(Lys) + 56 Phe-tRNA(Phe) + 42 Pro-tRNA(Pro) + 129 Ser-tRNA(Ser) + 52 Thr-tRNA(Thr) + 62 Asp-tRNA(Asp) + 71 s_0428 + 48 s_0748 -> 4122 H+ + 2061 ADP + 4122 phosphate + 2061 GDP + 48 tRNA(Val), cytoplasmic + 66 tRNA(Ile), cytoplasmic + 93 tRNA(Leu), cytoplasmic + 13 tRNA(Trp), cytoplasmic + 34 tRNA(Met), cytoplasmic + 5 tRNA(Cys), cytoplasmic + 28 tRNA(His), cytoplasmic + 33 tRNA(Tyr), cytoplasmic + 51 tRNA(Ala), cytoplasmic + 64 tRNA(Asn), cytoplasmic + 33 tRNA(Gln), cytoplasmic + 62 tRNA(Gly), cytoplasmic + 40 tRNA(Lys), cytoplasmic + 56 tRNA(Phe), cytoplasmic + 42 tRNA(Pro), cytoplasmic + 129 tRNA(Ser), cytoplasmic + 52 tRNA(Thr), cytoplasmic + 62 tRNA(Asp), cytoplasmic + KLMA 60036 peptide + 71 s_1583 + 48 s_1591  (cytoplasm)

15451. r_KLMA_60037_peptide_translation
   4459 ATP + 8918 H2O + 4459 GTP + 183 Val-tRNA(Val) + 146 Ile-tRNA(Ile) + 210 Leu-tRNA(Leu) + 15 Trp-tRNA(Trp) + 47 Met-tRNA(Met) + 23 Cys-tRNA(Cys) + 40 His-tRNA(His) + 79 Tyr-tRNA(Tyr) + 165 Ala-tRNA(Ala) + 118 Asn-tRNA(Asn) + 63 Gln-tRNA(Gln) + 132 Gly-tRNA(Gly) + 125 Lys-tRNA(Lys) + 90 Phe-tRNA(Phe) + 109 Pro-tRNA(Pro) + 172 Ser-tRNA(Ser) + 133 Thr-tRNA(Thr) + 112 Asp-tRNA(Asp) + 103 s_0428 + 164 s_0748 -> 8918 H+ + 4459 ADP + 8918 phosphate + 4459 GDP + 183 tRNA(Val), cytoplasmic + 146 tRNA(Ile), cytoplasmic + 210 tRNA(Leu), cytoplasmic + 15 tRNA(Trp), cytoplasmic + 47 tRNA(Met), cytoplasmic + 23 tRNA(Cys), cytoplasmic + 40 tRNA(His), cytoplasmic + 79 tRNA(Tyr), cytoplasmic + 165 tRNA(Ala), cytoplasmic + 118 tRNA(Asn), cytoplasmic + 63 tRNA(Gln), cytoplasmic + 132 tRNA(Gly), cytoplasmic + 125 tRNA(Lys), cytoplasmic + 90 tRNA(Phe), cytoplasmic + 109 tRNA(Pro), cytoplasmic + 172 tRNA(Ser), cytoplasmic + 133 tRNA(Thr), cytoplasmic + 112 tRNA(Asp), cytoplasmic + KLMA 60037 peptide + 103 s_1583 + 164 s_1591  (cytoplasm)

15452. r_KLMA_60040_peptide_translation
   839 ATP + 1678 H2O + 839 GTP + 25 Val-tRNA(Val) + 32 Ile-tRNA(Ile) + 46 Leu-tRNA(Leu) + 14 Trp-tRNA(Trp) + 13 Met-tRNA(Met) + 10 Cys-tRNA(Cys) + 6 His-tRNA(His) + 29 Tyr-tRNA(Tyr) + 20 Ala-tRNA(Ala) + 17 Asn-tRNA(Asn) + 13 Gln-tRNA(Gln) + 24 Gly-tRNA(Gly) + 15 Lys-tRNA(Lys) + 20 Phe-tRNA(Phe) + 18 Pro-tRNA(Pro) + 38 Ser-tRNA(Ser) + 14 Thr-tRNA(Thr) + 21 Asp-tRNA(Asp) + 25 s_0428 + 19 s_0748 -> 1678 H+ + 839 ADP + 1678 phosphate + 839 GDP + 25 tRNA(Val), cytoplasmic + 32 tRNA(Ile), cytoplasmic + 46 tRNA(Leu), cytoplasmic + 14 tRNA(Trp), cytoplasmic + 13 tRNA(Met), cytoplasmic + 10 tRNA(Cys), cytoplasmic + 6 tRNA(His), cytoplasmic + 29 tRNA(Tyr), cytoplasmic + 20 tRNA(Ala), cytoplasmic + 17 tRNA(Asn), cytoplasmic + 13 tRNA(Gln), cytoplasmic + 24 tRNA(Gly), cytoplasmic + 15 tRNA(Lys), cytoplasmic + 20 tRNA(Phe), cytoplasmic + 18 tRNA(Pro), cytoplasmic + 38 tRNA(Ser), cytoplasmic + 14 tRNA(Thr), cytoplasmic + 21 tRNA(Asp), cytoplasmic + KLMA 60040 peptide + 25 s_1583 + 19 s_1591  (cytoplasm)

15453. r_KLMA_60041_peptide_translation
   695 ATP + 1390 H2O + 695 GTP + 16 Val-tRNA(Val) + 22 Ile-tRNA(Ile) + 24 Leu-tRNA(Leu) + 7 Trp-tRNA(Trp) + 13 Met-tRNA(Met) + 5 Cys-tRNA(Cys) + 7 His-tRNA(His) + 11 Tyr-tRNA(Tyr) + 53 Ala-tRNA(Ala) + 13 Asn-tRNA(Asn) + 16 Gln-tRNA(Gln) + 18 Gly-tRNA(Gly) + 16 Lys-tRNA(Lys) + 16 Phe-tRNA(Phe) + 17 Pro-tRNA(Pro) + 32 Ser-tRNA(Ser) + 22 Thr-tRNA(Thr) + 13 Asp-tRNA(Asp) + 12 s_0428 + 14 s_0748 -> 1390 H+ + 695 ADP + 1390 phosphate + 695 GDP + 16 tRNA(Val), cytoplasmic + 22 tRNA(Ile), cytoplasmic + 24 tRNA(Leu), cytoplasmic + 7 tRNA(Trp), cytoplasmic + 13 tRNA(Met), cytoplasmic + 5 tRNA(Cys), cytoplasmic + 7 tRNA(His), cytoplasmic + 11 tRNA(Tyr), cytoplasmic + 53 tRNA(Ala), cytoplasmic + 13 tRNA(Asn), cytoplasmic + 16 tRNA(Gln), cytoplasmic + 18 tRNA(Gly), cytoplasmic + 16 tRNA(Lys), cytoplasmic + 16 tRNA(Phe), cytoplasmic + 17 tRNA(Pro), cytoplasmic + 32 tRNA(Ser), cytoplasmic + 22 tRNA(Thr), cytoplasmic + 13 tRNA(Asp), cytoplasmic + KLMA 60041 peptide + 12 s_1583 + 14 s_1591  (cytoplasm)

15454. r_KLMA_60055_peptide_translation
   1021 ATP + 2042 H2O + 1021 GTP + 33 Val-tRNA(Val) + 59 Ile-tRNA(Ile) + 57 Leu-tRNA(Leu) + 18 Trp-tRNA(Trp) + 22 Met-tRNA(Met) + 11 Cys-tRNA(Cys) + 13 His-tRNA(His) + 27 Tyr-tRNA(Tyr) + 17 Ala-tRNA(Ala) + 24 Asn-tRNA(Asn) + 12 Gln-tRNA(Gln) + 19 Gly-tRNA(Gly) + 19 Lys-tRNA(Lys) + 48 Phe-tRNA(Phe) + 29 Pro-tRNA(Pro) + 21 Ser-tRNA(Ser) + 27 Thr-tRNA(Thr) + 9 Asp-tRNA(Asp) + 21 s_0428 + 24 s_0748 -> 2042 H+ + 1021 ADP + 2042 phosphate + 1021 GDP + 33 tRNA(Val), cytoplasmic + 59 tRNA(Ile), cytoplasmic + 57 tRNA(Leu), cytoplasmic + 18 tRNA(Trp), cytoplasmic + 22 tRNA(Met), cytoplasmic + 11 tRNA(Cys), cytoplasmic + 13 tRNA(His), cytoplasmic + 27 tRNA(Tyr), cytoplasmic + 17 tRNA(Ala), cytoplasmic + 24 tRNA(Asn), cytoplasmic + 12 tRNA(Gln), cytoplasmic + 19 tRNA(Gly), cytoplasmic + 19 tRNA(Lys), cytoplasmic + 48 tRNA(Phe), cytoplasmic + 29 tRNA(Pro), cytoplasmic + 21 tRNA(Ser), cytoplasmic + 27 tRNA(Thr), cytoplasmic + 9 tRNA(Asp), cytoplasmic + KLMA 60055 peptide + 21 s_1583 + 24 s_1591  (cytoplasm)

15455. r_KLMA_60067_peptide_translation
   1241 ATP + 2482 H2O + 1241 GTP + 50 Val-tRNA(Val) + 45 Ile-tRNA(Ile) + 88 Leu-tRNA(Leu) + 5 Trp-tRNA(Trp) + 17 Met-tRNA(Met) + 8 Cys-tRNA(Cys) + 14 His-tRNA(His) + 32 Tyr-tRNA(Tyr) + 18 Ala-tRNA(Ala) + 30 Asn-tRNA(Asn) + 21 Gln-tRNA(Gln) + 23 Gly-tRNA(Gly) + 32 Lys-tRNA(Lys) + 34 Phe-tRNA(Phe) + 26 Pro-tRNA(Pro) + 48 Ser-tRNA(Ser) + 31 Thr-tRNA(Thr) + 23 Asp-tRNA(Asp) + 42 s_0428 + 33 s_0748 -> 2482 H+ + 1241 ADP + 2482 phosphate + 1241 GDP + 50 tRNA(Val), cytoplasmic + 45 tRNA(Ile), cytoplasmic + 88 tRNA(Leu), cytoplasmic + 5 tRNA(Trp), cytoplasmic + 17 tRNA(Met), cytoplasmic + 8 tRNA(Cys), cytoplasmic + 14 tRNA(His), cytoplasmic + 32 tRNA(Tyr), cytoplasmic + 18 tRNA(Ala), cytoplasmic + 30 tRNA(Asn), cytoplasmic + 21 tRNA(Gln), cytoplasmic + 23 tRNA(Gly), cytoplasmic + 32 tRNA(Lys), cytoplasmic + 34 tRNA(Phe), cytoplasmic + 26 tRNA(Pro), cytoplasmic + 48 tRNA(Ser), cytoplasmic + 31 tRNA(Thr), cytoplasmic + 23 tRNA(Asp), cytoplasmic + KLMA 60067 peptide + 42 s_1583 + 33 s_1591  (cytoplasm)

15456. r_KLMA_60070_peptide_translation
   1443 ATP + 2886 H2O + 1443 GTP + 51 Val-tRNA(Val) + 43 Ile-tRNA(Ile) + 85 Leu-tRNA(Leu) + 16 Trp-tRNA(Trp) + 21 Met-tRNA(Met) + 9 Cys-tRNA(Cys) + 28 His-tRNA(His) + 22 Tyr-tRNA(Tyr) + 30 Ala-tRNA(Ala) + 31 Asn-tRNA(Asn) + 28 Gln-tRNA(Gln) + 30 Gly-tRNA(Gly) + 42 Lys-tRNA(Lys) + 38 Phe-tRNA(Phe) + 46 Pro-tRNA(Pro) + 64 Ser-tRNA(Ser) + 42 Thr-tRNA(Thr) + 32 Asp-tRNA(Asp) + 38 s_0428 + 25 s_0748 -> 2886 H+ + 1443 ADP + 2886 phosphate + 1443 GDP + 51 tRNA(Val), cytoplasmic + 43 tRNA(Ile), cytoplasmic + 85 tRNA(Leu), cytoplasmic + 16 tRNA(Trp), cytoplasmic + 21 tRNA(Met), cytoplasmic + 9 tRNA(Cys), cytoplasmic + 28 tRNA(His), cytoplasmic + 22 tRNA(Tyr), cytoplasmic + 30 tRNA(Ala), cytoplasmic + 31 tRNA(Asn), cytoplasmic + 28 tRNA(Gln), cytoplasmic + 30 tRNA(Gly), cytoplasmic + 42 tRNA(Lys), cytoplasmic + 38 tRNA(Phe), cytoplasmic + 46 tRNA(Pro), cytoplasmic + 64 tRNA(Ser), cytoplasmic + 42 tRNA(Thr), cytoplasmic + 32 tRNA(Asp), cytoplasmic + KLMA 60070 peptide + 38 s_1583 + 25 s_1591  (cytoplasm)

15457. r_KLMA_60073_peptide_translation
   1211 ATP + 2422 H2O + 1211 GTP + 42 Val-tRNA(Val) + 38 Ile-tRNA(Ile) + 64 Leu-tRNA(Leu) + 15 Trp-tRNA(Trp) + 19 Met-tRNA(Met) + 9 Cys-tRNA(Cys) + 12 His-tRNA(His) + 21 Tyr-tRNA(Tyr) + 53 Ala-tRNA(Ala) + 21 Asn-tRNA(Asn) + 17 Gln-tRNA(Gln) + 44 Gly-tRNA(Gly) + 32 Lys-tRNA(Lys) + 38 Phe-tRNA(Phe) + 24 Pro-tRNA(Pro) + 50 Ser-tRNA(Ser) + 27 Thr-tRNA(Thr) + 24 Asp-tRNA(Asp) + 21 s_0428 + 34 s_0748 -> 2422 H+ + 1211 ADP + 2422 phosphate + 1211 GDP + 42 tRNA(Val), cytoplasmic + 38 tRNA(Ile), cytoplasmic + 64 tRNA(Leu), cytoplasmic + 15 tRNA(Trp), cytoplasmic + 19 tRNA(Met), cytoplasmic + 9 tRNA(Cys), cytoplasmic + 12 tRNA(His), cytoplasmic + 21 tRNA(Tyr), cytoplasmic + 53 tRNA(Ala), cytoplasmic + 21 tRNA(Asn), cytoplasmic + 17 tRNA(Gln), cytoplasmic + 44 tRNA(Gly), cytoplasmic + 32 tRNA(Lys), cytoplasmic + 38 tRNA(Phe), cytoplasmic + 24 tRNA(Pro), cytoplasmic + 50 tRNA(Ser), cytoplasmic + 27 tRNA(Thr), cytoplasmic + 24 tRNA(Asp), cytoplasmic + KLMA 60073 peptide + 21 s_1583 + 34 s_1591  (cytoplasm)